AGORA2 Salmonella enterica subsp enterica serovar Gallinarum str 287 91: Flavonoid, isoflavonoid, and polyphenol metabolism
Organism: Salmonella enterica subsp enterica serovar Gallinarum str 287 91
21 reactions and 19 genes.

1. S-Adenosyl-L-methionine:zymosterol C-methyltransferase (AMZMT)
   S-Adenosyl-L-methionine + zymosterol ⇌ S-Adenosyl-L-homocysteine + Fecosterol + proton  (cytosol)
   Genes: SG_RS14630 or WP_000816247.1

2. S-Adenosyl-L-methionine: Cycloartenol Methyltransferase (CARTNLMT)
   S-Adenosyl-L-methionine + Cycloartenol ⇌ 24-Methylenecycloartanol + S-Adenosyl-L-homocysteine + proton  (cytosol)
   Genes: SG_RS14630 or WP_000816247.1

3. S-Adenosyl-L-methionine:cytochrome-c-L-lysine N6-methyltransferase (CCLYSMT)
   Protein N6,N6-dimethyl-L-lysine + S-Adenosyl-L-methionine ⇌ Protein N6,N6,N6-trimethyl-L-lysine + S-Adenosyl-L-homocysteine  (cytosol)
   Genes: SG_RS11585

4. S-Adenosyl-L-methionine:calmodulin-L-lysine N6-methyltransferase (CLYSMT)
   S-Adenosyl-L-methionine + Calmodulin L-lysine ⇌ S-Adenosyl-L-homocysteine + Calmodulin N6-methyl-L-lysine + proton  (cytosol)
   Genes: SG_RS11585

5. S-adenosyl-L-methionine:16-methoxy-2,3-dihydro-3-hydroxytabersonine N-methyltransferase (MDHHTMT)
   16-Methoxy-2,3-dihydro-3-hydroxytabersonine + S-Adenosyl-L-methionine ⇌ S-Adenosyl-L-homocysteine + Deacetoxyvindoline + proton  (cytosol)
   Genes: SG_RS00935 or WP_000805487.1

6. S-Adenosyl-L-methionine:5,7,4-trihydroxyflavone 4-O-methyltransferase (SMTHFMT)
   S-Adenosyl-L-methionine + Apigenin ⇌ Acacetin + S-Adenosyl-L-homocysteine + proton  (cytosol)
   Genes: SG_RS08535 or WP_000098879.1

7. hydroxycinnamoyl-CoA:anthocyanidin 3,5-diglucoside 5-O-glucoside-6-O-hydroxycinnamoyltransferase (HCCOAHCLT)
   Caffeoyl-CoA + Pelargonidin 3,5-di-beta-D-glucoside ⇌ Coenzyme A + proton + Pelargonidin 3-glucoside 5-caffeoylglucoside  (cytosol)
   Genes: SG_RS18135

8. hydroxycinnamoyl-CoA:anthocyanidin 3,5-diglucoside 5-O-glucoside-6-O-hydroxycinnamoyltransferase (HCCOAHCMLT)
   Caffeoyl-CoA + Delphinidin 3,5-diglucoside ⇌ Coenzyme A + Delphinidin 3-glucoside 5-caffoyl-glucoside + proton  (cytosol)
   Genes: SG_RS18135

9. hydroxycinnamoyl-CoA:anthocyanidin 3,5-diglucoside 5-O-glucoside-6-O-hydroxycinnamoyltransferase (HCCOAHCT)
   4-coumaroyl-CoA(4-) + Pelargonidin 3,5-di-beta-D-glucoside ⇌ Pelargonidin 3-O-beta-D-glucoside 5-O-(6-coumaroyl-beta-D-glucoside) + Coenzyme A  (cytosol)
   Genes: SG_RS18135

10. hydroxycinnamoyl-CoA:anthocyanidin 3,5-diglucoside 5-O-glucoside-6-O-hydroxycinnamoyltransferase (HCLCOAHCT)
   4-coumaroyl-CoA(4-) + Delphinidin 3,5-diglucoside ⇌ Delphinidin 3-O-beta-D-glucoside 5-O-(6-coumaroyl-beta-D-glucoside) + Coenzyme A  (cytosol)
   Genes: SG_RS18135

11. hydroxycinnamoyl-CoA:anthocyanidin 3,5-diglucoside 5-O-glucoside-6-O-hydroxycinnamoyltransferase (HCMLCOAHCLT)
   Caffeoyl-CoA + Cyanin ⇌ Cyanidin 3-glucoside 5-caffeoylglucoside + Coenzyme A + proton  (cytosol)
   Genes: SG_RS18135

12. hydroxycinnamoyl-CoA:anthocyanidin 3,5-diglucoside 5-O-glucoside-6-O-hydroxycinnamoyltransferase (HCMLCOAHCT)
   4-coumaroyl-CoA(4-) + Cyanin ⇌ Cyanidin 3-O-beta-D-glucoside 5-O-(6-coumaroyl-beta-D-glucoside) + Coenzyme A  (cytosol)
   Genes: SG_RS18135

13. Kievitone-hydrate hydro-lyase (KVTNHHL)
   Kievitone hydrate ⇌ Water + Kievitone  (cytosol)
   Genes: SG_RS07115

14. Malonyl-CoA:anthranilate N-malonyltransferase (MCOAMT)
   anthranilate + Malonyl-CoA ⇌ Coenzyme A + N-Malonylanthranilate  (cytosol)
   Genes: SG_RS01090 or WP_001186670.1

15. (R)-mandelate:NAD+ 2-oxidoreductase (MNDLTOR)
   Nicotinamide adenine dinucleotide + (R)-Mandelate ⇌ Benzoylformate + proton + Nicotinamide adenine dinucleotide - reduced  (cytosol)
   Genes: WP_000799943.1 or SG_RS19720 or WP_001289141.1

16. RCH2NH2:oxygen oxidoreductase(deaminating)(flavin-containing) (OOR)
   Water + proton + O2 + RCH2NH2 → Aldehyde + Hydrogen peroxide + Ammonium  (cytosol)
   Genes: WP_001094307.1

17. quercetin:oxygen 2,3-oxidoreductase (decyclizing) (QRCTNOR)
   O2 + Quercetin ⇌ 2-Protocatechoylphloroglucinolcarboxylate + carbon monoxide  (cytosol)
   Genes: WP_000639781.1 or WP_000809969.1

18. (R)-(+)-Citronellal:NAD+ Oxidoreductase (RCTRNLOR)
   Water + Nicotinamide adenine dinucleotide + (R)-(+)-Citronellal ⇌ Citronellate + 2 proton + Nicotinamide adenine dinucleotide - reduced  (cytosol)
   Genes: SG_RS19720 or WP_001289141.1 or WP_000799943.1

19. (S)-(-)-Citronellal:NAD+ Oxidoreductase (SCTRNLOR)
   Water + Nicotinamide adenine dinucleotide + (S)-3,7-Dimethyloct-6-enal ⇌ Citronellate + 2 proton + Nicotinamide adenine dinucleotide - reduced  (cytosol)
   Genes: WP_001289141.1 or SG_RS19720 or WP_000799943.1

20. violaxanthin-neoxanthin isomerase (epoxide-opening) (VXNTHNNI)
   Violaxanthin ⇌ Neoxanthin  (cytosol)
   Genes: SG_RS03805 or SG_RS22315

21. violaxanthin-neoxanthin isomerase (epoxide-opening) (VXTHNNXI)
   9-cis-Neoxanthin ⇌ 9-cis-Violaxanthin  (cytosol)
   Genes: SG_RS22315 or SG_RS03805

Genes: SG_RS14630, WP_000816247.1, SG_RS11585, SG_RS18135, SG_RS07115, SG_RS01090, WP_001186670.1, SG_RS00935, WP_000805487.1, WP_000799943.1, SG_RS19720, WP_001289141.1, WP_001094307.1, WP_000639781.1, WP_000809969.1, SG_RS08535, WP_000098879.1, SG_RS03805, SG_RS22315